Escherichia coli str. K-12 substr. MG1655 (brsynth/rpExtractSink): seed:Chitin and N-acetylglucosamine utilization
Organism: Escherichia coli K-12
3 reactions and 3 genes.
The model file names no subsystems; reactions are grouped by the subsystem or pathway that their identifiers have in BiGG, VMH, KEGG or MetaCyc, so a group may be only a fragment of its pathway.

1. R7333F617, EC 2.7.1.59
   N-acetyl-D-glucosamine + ATP -> H(+) + N-acetyl-D-glucosamine 6-phosphate + ADP  (cytoplasm)
   Genes: NAGK_ECOLI

2. RA2C43FB6, EC 3.5.1.25
   H2O + N-acetyl-D-glucosamine 6-phosphate -> acetate + D-glucosamine 6-phosphate  (cytoplasm)
   Genes: NAGA_ECOLI

3. RDA5A35C1, EC 3.5.99.6
   H2O + D-glucosamine 6-phosphate -> NH4(+) + D-fructose 6-phosphate  (cytoplasm)
   Genes: NAGB_ECOLI